Nucleotide metabolism - Fulvivirga ligni
KEGG pathway flw01232
Organism: Fulvivirga ligni (Prokaryotes > Bacteria > Bacteroidota > Fulvivirga)
Derived from the reference map by orthology, which does not show that the pathway is active here.
Class: Pathway map

[Deoxyribonucleotide biosynthesis, ADP/GDP/CDP/UDP => dATP/dGTP/dCTP/dUTP (module M00053, complete in this genome)]
(1) ADP => dADP. dADP + Thioredoxin disulfide + H2O <=> Thioredoxin + ADP (R02017, EC 1.17.4.1). Catalysed by ribonucleoside-diphosphate reductase alpha chain: LVD16_05060; ribonucleoside-diphosphate reductase beta chain: LVD16_05055.
(2) dADP <=> dATP. ATP + dADP <=> ADP + dATP (R01137, EC 2.7.4.6). Catalysed by nucleoside-diphosphate kinase: LVD16_06305.
(3) New starting compound: GDP => dGDP. dGDP + Thioredoxin disulfide + H2O <=> GDP + Thioredoxin (R02019, EC 1.17.4.1). Catalysed by ribonucleoside-diphosphate reductase alpha chain: LVD16_05060; ribonucleoside-diphosphate reductase beta chain: LVD16_05055.
(4) dGDP <=> dGTP. ATP + dGDP <=> ADP + dGTP (R01857, EC 2.7.4.6). Catalysed by nucleoside-diphosphate kinase: LVD16_06305.
(5) New starting compound: CDP => dCDP. dCDP + Thioredoxin disulfide + H2O <=> Thioredoxin + CDP (R02024, EC 1.17.4.1). Catalysed by ribonucleoside-diphosphate reductase alpha chain: LVD16_05060; ribonucleoside-diphosphate reductase beta chain: LVD16_05055.
(6) dCDP <=> dCTP. ATP + dCDP <=> ADP + dCTP (R02326, EC 2.7.4.6). Catalysed by nucleoside-diphosphate kinase: LVD16_06305.
(7) New starting compound: UDP <=> dUDP. dUDP + Thioredoxin disulfide + H2O <=> Thioredoxin + UDP (R02018, EC 1.17.4.1). Catalysed by ribonucleoside-diphosphate reductase alpha chain: LVD16_05060; ribonucleoside-diphosphate reductase beta chain: LVD16_05055.
(8) dUDP <=> dUTP. ATP + dUDP <=> ADP + dUTP (R02331, EC 2.7.4.6). Catalysed by nucleoside-diphosphate kinase: LVD16_06305.

[Guanine ribonucleotide biosynthesis, IMP => GDP,GTP (module M00050, complete in this genome)]
(1) IMP => Xanthosine 5'-phosphate. IMP + NAD+ + H2O <=> Xanthosine 5'-phosphate + NADH + H+ (R01130, EC 1.1.1.205). Catalysed by IMP dehydrogenase: guaB (LVD16_01975).
(2) Xanthosine 5'-phosphate => GMP. ATP + Xanthosine 5'-phosphate + Ammonia <=> AMP + Diphosphate + GMP (R01230, EC 6.3.5.2). Catalysed by GMP synthase (glutamine-hydrolysing): guaA (LVD16_22800). Alternatively: ATP + Xanthosine 5'-phosphate + L-Glutamine + H2O <=> AMP + Diphosphate + GMP + L-Glutamate (R01231, EC 6.3.5.2). Catalysed by GMP synthase (glutamine-hydrolysing): guaA.
(3) GMP <=> GDP. ATP + GMP <=> ADP + GDP (R00332, EC 2.7.4.8). Catalysed by guanylate kinase: gmk (LVD16_06755).
(4) GDP <=> GTP. ATP + GDP <=> ADP + GTP (R00330, EC 2.7.4.6). Catalysed by nucleoside-diphosphate kinase: LVD16_06305.

[Pyrimidine ribonucleotide biosynthesis, UMP => UDP/UTP,CDP/CTP (module M00052, complete in this genome)]
(1) UMP <=> UDP. ATP + UMP <=> ADP + UDP (R00158, EC 2.7.4.22). Catalysed by uridylate kinase: pyrH (LVD16_06790).
(2) UDP <=> UTP. ATP + UDP <=> ADP + UTP (R00156, EC 2.7.4.6). Catalysed by nucleoside-diphosphate kinase: LVD16_06305.
(3) UTP => CTP. ATP + UTP + Ammonia <=> ADP + Orthophosphate + CTP (R00571, EC 6.3.4.2). Catalysed by CTP synthase: LVD16_19440. Alternatively: ATP + UTP + L-Glutamine + H2O <=> ADP + Orthophosphate + CTP + L-Glutamate (R00573, EC 6.3.4.2). Catalysed by CTP synthase: LVD16_19440.
(4) CTP <=> CDP. ATP + CDP <=> ADP + CTP (R00570, EC 2.7.4.6). Catalysed by nucleoside-diphosphate kinase: LVD16_06305.

[Adenine ribonucleotide biosynthesis, IMP => ADP,ATP (module M00049, complete in this genome)]
(1) IMP => N6-(1,2-Dicarboxyethyl)-AMP. GTP + IMP + L-Aspartate <=> GDP + Orthophosphate + N6-(1,2-Dicarboxyethyl)-AMP (R01135, EC 6.3.4.4). Catalysed by adenylosuccinate synthase: LVD16_24825.
(2) N6-(1,2-Dicarboxyethyl)-AMP => AMP. N6-(1,2-Dicarboxyethyl)-AMP <=> Fumarate + AMP (R01083, EC 4.3.2.2). Catalysed by adenylosuccinate lyase: purB (LVD16_21055).
(3) AMP <=> ADP. ATP + AMP <=> 2 ADP (R00127, EC 2.7.4.3). Catalysed by adenylate kinase: LVD16_01225.
(4) ADP <=> ATP. ATP + NDP <=> ADP + Nucleoside triphosphate (R00331, EC 2.7.4.6). Catalysed by nucleoside-diphosphate kinase: LVD16_06305.

[Pyrimidine deoxyribonucleotide biosynthesis, UDP => dTTP (module M00938, partly present)]
(1) UDP <=> dUDP. Reaction R02018 (LVD16_05060, LVD16_05055), as in step 7 of module M00053.
(2) dUDP <=> dUTP. Reaction R02331 (LVD16_06305), as in step 8 of module M00053.
(3) dUTP => dUMP. Reaction R02100. No gene is listed for this step.
(4) dUMP => dTMP. dUMP + 5,10-Methylenetetrahydrofolate <=> Dihydrofolate + dTMP (R02101, EC 2.1.1.45). Catalysed by thymidylate synthase: thyA (LVD16_15475).
(5) dTMP => dTDP. Reaction R02094. No gene is listed for this step.
(6) dTDP <=> dTTP. ATP + dTDP <=> ADP + dTTP (R02093, EC 2.7.4.6). Catalysed by nucleoside-diphosphate kinase: LVD16_06305.

[Guanine ribonucleotide degradation, GMP => Urate (module M00959, partly present)]
(1) GMP => Guanosine. GMP + H2O <=> Guanosine + Orthophosphate (R01227, EC 3.1.3.5). Catalysed by 5'-nucleotidase: LVD16_09320; 5'/3'-nucleotidase: surE (LVD16_10915).
(2) Guanosine <=> Guanine. Guanosine + Orthophosphate <=> Guanine + alpha-D-Ribose 1-phosphate (R02147, EC 2.4.2.1). Catalysed by purine-nucleoside phosphorylase: LVD16_02280.
(3) Guanine => Xanthine. Reaction R01676. No gene is listed for this step.
(4) Xanthine => Urate. Reaction R02103 or R02107. No gene is listed for this step.

[Further reactions]
- IMP => Inosine. IMP + H2O <=> Inosine + Orthophosphate (R01126, EC 3.1.3.5). Catalysed by 5'-nucleotidase: LVD16_09320; 5'/3'-nucleotidase: surE.
- AMP => Adenosine. AMP + H2O <=> Adenosine + Orthophosphate (R00183, EC 3.1.3.5). Catalysed by 5'-nucleotidase: LVD16_09320; 5'/3'-nucleotidase: surE.
- Inosine <=> Hypoxanthine. Inosine + Orthophosphate <=> Hypoxanthine + alpha-D-Ribose 1-phosphate (R01863, EC 2.4.2.1). Catalysed by purine-nucleoside phosphorylase: LVD16_02280.
- Adenine => Hypoxanthine. Adenine + H2O <=> Hypoxanthine + Ammonia (R01244, EC 3.5.4.2). Catalysed by adenine deaminase: ade (LVD16_10695).
- Hypoxanthine => IMP. IMP + Diphosphate <=> Hypoxanthine + 5-Phospho-alpha-D-ribose 1-diphosphate (R01132, EC 2.4.2.8). Catalysed by hypoxanthine phosphoribosyltransferase: hpt (LVD16_01220).
- GMP => IMP. IMP + Ammonia + NADP+ <=> GMP + NADPH + H+ (R01134, EC 1.7.1.7). Catalysed by GMP reductase: guaC (LVD16_13165).
- dGTP => Deoxyguanosine. dGTP + H2O <=> Deoxyguanosine + Triphosphate (R01856, EC 3.1.5.1). Catalysed by dGTPase: LVD16_02025.
- dGMP => Deoxyguanosine. dGMP + H2O <=> Deoxyguanosine + Orthophosphate (R01968, EC 3.1.3.5). Catalysed by 5'-nucleotidase: LVD16_09320; 5'/3'-nucleotidase: surE.
- Deoxyguanosine <=> Guanine. Deoxyguanosine + Orthophosphate <=> Guanine + 2-Deoxy-D-ribose 1-phosphate (R01969, EC 2.4.2.1). Catalysed by purine-nucleoside phosphorylase: LVD16_02280.
- Guanine => GMP. GMP + Diphosphate <=> Guanine + 5-Phospho-alpha-D-ribose 1-diphosphate (R01229, EC 2.4.2.8). Catalysed by hypoxanthine phosphoribosyltransferase: hpt.
- dGMP <=> dGDP. ATP + dGMP <=> ADP + dGDP (R02090, EC 2.7.4.8). Catalysed by guanylate kinase: gmk.
- Cytosine => Uracil. Cytosine + H2O <=> Uracil + Ammonia (R00974, EC 3.5.4.1). Catalysed by cytosine/creatinine deaminase: LVD16_09340.
- Uracil => UMP. UMP + Diphosphate <=> Uracil + 5-Phospho-alpha-D-ribose 1-diphosphate (R00966, EC 2.4.2.9). Catalysed by uracil phosphoribosyltransferase: upp (LVD16_01210); pyrimidine operon attenuation protein / uracil phosphoribosyltransferase: LVD16_01030, pyrR (LVD16_13175).
- UMP => Uridine. UMP + H2O <=> Uridine + Orthophosphate (R00963, EC 3.1.3.5). Catalysed by 5'-nucleotidase: LVD16_09320; 5'/3'-nucleotidase: surE.
- Uridine => UMP. ATP + Uridine <=> ADP + UMP (R00964, EC 2.7.1.48). Catalysed by uridine kinase: LVD16_03715, LVD16_06325.
- Uridine => UMP. GTP + Uridine <=> GDP + UMP (R00968, EC 2.7.1.48). Catalysed by uridine kinase: LVD16_03715, LVD16_06325.
- Uridine <=> Uracil. Uridine + Orthophosphate <=> Uracil + alpha-D-Ribose 1-phosphate (R01876, EC 2.4.2.3). Catalysed by uridine phosphorylase: LVD16_25585.
- CMP => Cytidine. CMP + H2O <=> Cytidine + Orthophosphate (R00511, EC 3.1.3.5). Catalysed by 5'-nucleotidase: LVD16_09320; 5'/3'-nucleotidase: surE.
- Cytidine => CMP. ATP + Cytidine <=> ADP + CMP (R00513, EC 2.7.1.48). Catalysed by uridine kinase: LVD16_03715, LVD16_06325.
- CMP <=> CDP. ATP + CMP <=> ADP + CDP (R00512, EC 2.7.4.25). Catalysed by CMP/dCMP kinase: cmk (LVD16_08290).
- Cytidine => CMP. GTP + Cytidine <=> GDP + CMP (R00517, EC 2.7.1.48). Catalysed by uridine kinase: LVD16_03715, LVD16_06325.
- Cytidine => Uridine. Cytidine + H2O <=> Uridine + Ammonia (R01878, EC 3.5.4.5). Catalysed by cytidine deaminase: cdd (LVD16_07665).
- dCMP => dUMP. dCMP + H2O <=> dUMP + Ammonia (R01663, EC 3.5.4.12). Catalysed by dCMP deaminase: LVD16_19025.
- dUMP => Deoxyuridine. dUMP + H2O <=> Deoxyuridine + Orthophosphate (R02102, EC 3.1.3.5). Catalysed by 5'-nucleotidase: LVD16_09320; 5'/3'-nucleotidase: surE.
- Deoxyuridine => dUMP. ATP + Deoxyuridine <=> ADP + dUMP (R02099, EC 2.7.1.21). Catalysed by thymidine kinase: LVD16_06855.
- dCMP => Deoxycytidine. dCMP + H2O <=> Deoxycytidine + Orthophosphate (R01664, EC 3.1.3.5). Catalysed by 5'-nucleotidase: LVD16_09320; 5'/3'-nucleotidase: surE.
- Deoxycytidine => dCMP. ATP + Deoxycytidine <=> ADP + dCMP (R01666, EC 2.7.1.74). Catalysed by deoxyadenosine/deoxycytidine kinase: LVD16_16595.
- dCMP <=> dCDP. ATP + dCMP <=> ADP + dCDP (R01665, EC 2.7.4.25). Catalysed by CMP/dCMP kinase: cmk.
- Deoxycytidine => Deoxyuridine. Deoxycytidine + H2O <=> Deoxyuridine + Ammonia (R02485, EC 3.5.4.5). Catalysed by cytidine deaminase: cdd.
- dTMP => Thymidine. dTMP + H2O <=> Thymidine + Orthophosphate (R01569, EC 3.1.3.5). Catalysed by 5'-nucleotidase: LVD16_09320; 5'/3'-nucleotidase: surE.
- Thymidine => dTMP. ATP + Thymidine <=> ADP + dTMP (R01567, EC 2.7.1.21). Catalysed by thymidine kinase: LVD16_06855.
- dTTP => dTMP. dTTP + H2O <=> dTMP + Diphosphate (R11323, EC 3.6.1.-). Catalysed by nucleoside triphosphate pyrophosphatase: LVD16_15515.
- Adenosine <=> Adenine. Adenosine + Orthophosphate <=> Adenine + alpha-D-Ribose 1-phosphate (R01561, EC 2.4.2.1). Catalysed by purine-nucleoside phosphorylase: LVD16_02280.
- Xanthine => Xanthosine 5'-phosphate. Xanthosine 5'-phosphate + Diphosphate <=> Xanthine + 5-Phospho-alpha-D-ribose 1-diphosphate (R02142, EC 2.4.2.8). Catalysed by hypoxanthine phosphoribosyltransferase: hpt.
- Xanthosine 5'-phosphate => Xanthosine. Xanthosine 5'-phosphate + H2O <=> Xanthosine + Orthophosphate (R02719, EC 3.1.3.5). Catalysed by 5'-nucleotidase: LVD16_09320; 5'/3'-nucleotidase: surE.
- Xanthosine <=> Xanthine. Xanthosine + Orthophosphate <=> Xanthine + alpha-D-Ribose 1-phosphate (R02297, EC 2.4.2.1). Catalysed by purine-nucleoside phosphorylase: LVD16_02280.
- UTP => UMP. UTP + H2O <=> UMP + Diphosphate (R00662, EC 3.6.1.-). Catalysed by nucleoside triphosphate pyrophosphatase: LVD16_15515.
- CTP => CMP. CTP + H2O <=> CMP + Diphosphate (R00515, EC 3.6.1.-). Catalysed by nucleoside triphosphate pyrophosphatase: LVD16_15515.
- XTP => Xanthosine 5'-phosphate. XTP + H2O <=> Xanthosine 5'-phosphate + Diphosphate (R02720, EC 3.6.1.66). Catalysed by XTP/dITP diphosphohydrolase: LVD16_06320.
- dIDP <=> dITP. ATP + dIDP <=> ADP + dITP (R03530, EC 2.7.4.6). Catalysed by nucleoside-diphosphate kinase: LVD16_06305.
- dITP => 2'-Deoxyinosine 5'-phosphate. dITP + H2O <=> 2'-Deoxyinosine 5'-phosphate + Diphosphate (R03531, EC 3.6.1.66). Catalysed by XTP/dITP diphosphohydrolase: LVD16_06320.
- 2'-Deoxyinosine 5'-phosphate => Deoxyinosine. 2'-Deoxyinosine 5'-phosphate + H2O <=> Deoxyinosine + Orthophosphate (R12958, EC 3.1.3.5). Catalysed by 5'-nucleotidase: LVD16_09320; 5'/3'-nucleotidase: surE.
- Deoxyinosine <=> Hypoxanthine. Deoxyinosine + Orthophosphate <=> Hypoxanthine + 2-Deoxy-D-ribose 1-phosphate (R02748, EC 2.4.2.1). Catalysed by purine-nucleoside phosphorylase: LVD16_02280.
- IDP <=> ITP. ATP + IDP <=> ADP + ITP (R00722, EC 2.7.4.6). Catalysed by nucleoside-diphosphate kinase: LVD16_06305.
- dAMP <=> dADP. ATP + dAMP <=> ADP + dADP (R01547, EC 2.7.4.3). Catalysed by adenylate kinase: LVD16_01225.
- dAMP => Deoxyadenosine. dAMP + H2O <=> Deoxyadenosine + Orthophosphate (R02088, EC 3.1.3.5). Catalysed by 5'-nucleotidase: LVD16_09320; 5'/3'-nucleotidase: surE.
- Deoxyadenosine => dAMP. ATP + Deoxyadenosine <=> ADP + dAMP (R02089, EC 2.7.1.76). Catalysed by deoxyadenosine/deoxycytidine kinase: LVD16_16595.
- Deoxyadenosine <=> Adenine. Deoxyadenosine + Orthophosphate <=> Adenine + 2-Deoxy-D-ribose 1-phosphate (R02557, EC 2.4.2.1). Catalysed by purine-nucleoside phosphorylase: LVD16_02280.

[Modules complete in this genome]
- Adenine ribonucleotide biosynthesis, IMP => ADP,ATP (M00049)
- Guanine ribonucleotide biosynthesis, IMP => GDP,GTP (M00050)
- Pyrimidine ribonucleotide biosynthesis, UMP => UDP/UTP,CDP/CTP (M00052)
- Deoxyribonucleotide biosynthesis, ADP/GDP/CDP/UDP => dATP/dGTP/dCTP/dUTP (M00053)
